One subsystem of GCF_016697325.1 (pascalaldo/bigg_models_data), a genome-scale metabolic model of an organism or community that the file does not name: 5 reactions and 1 gene.
The model file names no subsystems; reactions are grouped by the subsystem or pathway that their identifiers have in BiGG, VMH, KEGG or MetaCyc, so a group may be only a fragment of its pathway.

1. Acyl-CoA dehydrogenase (butanoyl-CoA), EC 1.3.1.44, 1.3.1.9, 1.3.99.2
   Crotonoyl-CoA + H+ + NADH → Butanoyl-CoA + NAD+  (cytosol)
   Genes: CLOINNGCF_016697325_05575
   KEGG R01171; MetaNetX MNXR95305

2. Acyl-CoA dehydrogenase (hexanoyl-CoA), EC 1.3.1.44
   H+ + Trans-Hex-2-enoyl-CoA + NADH ⇌ Hexanoyl-CoA (n-C6:0CoA) + NAD+  (cytosol)
   Genes: CLOINNGCF_016697325_05575
   MetaNetX MNXR95308

3. Acyl-CoA dehydrogenase (octanoyl-CoA), EC 1.3.99.3
   NAD+ + Octanoyl-CoA (n-C8:0CoA) ⇌ H+ + NADH + Trans-Oct-2-enoyl-CoA  (cytosol)
   Genes: CLOINNGCF_016697325_05575
   MetaNetX MNXR95310

4. Fatty acid  CoA ligase  tetradecanoate
   ATP + CoA + Tetradecanoate (n-C14:0) → AMP + Diphosphate + Tetradecanoyl-CoA (n-C14:0CoA)  (cytosol)
   MetaNetX MNXR99145

5. Acyl-CoA dehydrogenase (tetradecanoyl-CoA), EC 1.3.99.3
   NAD+ + Tetradecanoyl-CoA (n-C14:0CoA) ⇌ H+ + NADH + Trans-Tetradec-2-enoyl-CoA  (cytosol)
   Genes: CLOINNGCF_016697325_05575
   MetaNetX MNXR95315

Subsystem: Fatty Acid Degradation